filtered-Reactions.tbl (DriesClose/Validation-PaRMMoSaHN): anandamide biosynthesis II
Organism: an organism or community that the file does not name
4 reactions and 1 gene.

- CDPcholine + 1,2-Diacyl-sn-glycerol -> H+ + CMP + Lecithin in the cytosol. CDP-choline:1,2-diacyl-sn-glycerol cholinephosphotransferase (EC 2.7.8.2, 2.7.8.16), encoded by BCPNCO_14715.
- CDPcholine + 1-Alkyl-2-acetyl-sn-glycerol <-> H+ + CMP + 2-Acetyl-1-alkyl-sn-glycero-3-phosphocholine in the cytosol. CDP-choline:1-alkyl-2-acetylglycerol cholinephosphotransferase (EC 2.7.8.2, 2.7.8.16), encoded by BCPNCO_14715.
- 1,2-Diacyl-sn-glycerol + CMP-2-trimethylaminoethylphosphonate <-> H+ + CMP + Diacylglyceryl-2-trimethylaminoethylphosphonate in the cytosol. CMP-N-trimethyl-2-aminoethylphosphonate:1,2-diacylglycerol cholinephosphotransferase (EC 2.7.8.2, 2.7.8.16), encoded by BCPNCO_14715.
- CDPcholine + 1-Alkyl-2-acylglycerol <-> H+ + CMP + 1-Radyl-2-acyl-sn-glycero-3-phosphocholine in the cytosol. rxn07266 (EC 2.7.8.2, 2.7.8.16), encoded by BCPNCO_14715.